# Phosphatidylcholine Biosynthesis PC(18:2(9Z,12Z)/24:1(15Z)) (SMP0070206, PW071222)

Organism: Mus musculus
Category: Metabolite Pathway / Metabolic
Propagated by homology from PW015346

## Summary
Phosphatidylcholines (PC) are a class of phospholipids that incorporate a phosphocholine headgroup into a diacylglycerol backbone. They are the most abundant phospholipid in eukaryotic cell membranes and has both structural and signalling roles. In eukaryotes, there exist two phosphatidylcholine biosynthesis pathways: the Kennedy pathway and the methylation pathway. The Kennedy pathway begins with the direct phosphorylation of free choline into phosphocholine followed by conversion into CDP-choline and subsequently phosphatidylcholine. It is the major synthesis route in animals. The methylation pathway involves the 3 successive methylations of phosphatidylethanolamine to form phosphatidylcholine. The first reaction of the Kennedy pathway involves the cytosol-localized enzyme choline/ethanolamine kinase catalyzing the conversion of choline into phosphocholine. Second, choline-phosphate cytidylyltransferase, localized to the endoplasmic reticulum membrane, catalyzes the conversion of phosphocholine to CDP-choline. Last, choline/ethanolaminephosphotransferase catalyzes phosphatidylcholine biosynthesis from CDP-choline. It requires either magnesium or manganese ions as cofactors. A parallel Kennedy pathway forms phosphatidylethanolamine from ethanolamine - the only difference being a different enzyme, ethanolamine-phosphate cytidylyltransferase, catalyzing the second step. Phosphatidylethanolamine is also synthesized from phosphatidylserine in the mitochondrial membrane by phosphatidylserine decarboxylase. Phosphatidylethanolamine funnels into the methylation pathway in which phosphatidylethanolamine N-methyltransferase (PEMT) then catalyzes three sequential N-methylation steps to convert phosphatidylethanolamine to phosphatidylcholine. PEMT uses S-adenosyl-L-methionine as a methyl donor.

## Proteins
Choline-phosphate cytidylyltransferase A (Pcyt1a, P49586); Ethanolamine-phosphate cytidylyltransferase (Pcyt2, Q922E4); Choline kinase alpha (Chka, O54804); Choline/ethanolaminephosphotransferase 1 (Cept1, Q8BGS7); Phosphatidylethanolamine N-methyltransferase (Pemt, Q61907); Phosphatidylserine decarboxylase proenzyme, mitochondrial (Pisd, Q8BSF4)

## Metabolites
Adenosine diphosphate; Adenosine triphosphate; CDP-Choline; CDP-Ethanolamine; Carbon dioxide; Choline; Cytidine monophosphate; Cytidine triphosphate; DG(18:2(9Z,12Z)/24:1(15Z)/0:0); Ethanolamine; Hydrogen Ion; O-Phosphoethanolamine; PC(18:2(9Z,12Z)/24:1(15Z)); PE(18:2(9Z,12Z)/24:1(15Z)); PE-NMe(18:2(9Z,12Z)/24:1(15Z)); PE-NMe2(18:2(9Z,12Z)/24:1(15Z)); PS(18:2(9Z,12Z)/24:1(15Z)); Phosphorylcholine; Pyrophosphate; S-Adenosylhomocysteine; S-Adenosylmethionine

## Steps
1. PS(18:2(9Z,12Z)/24:1(15Z)) => Carbon dioxide + PE(18:2(9Z,12Z)/24:1(15Z)); enzyme: Phosphatidylserine decarboxylase proenzyme, mitochondrial (Pisd)
2. Transport: PE(18:2(9Z,12Z)/24:1(15Z)) [Endoplasmic Reticulum Membrane] => PE(18:2(9Z,12Z)/24:1(15Z)) [Mitochondrial membrane]
3. Transport: PE(18:2(9Z,12Z)/24:1(15Z)) [Mitochondrial Inner Membrane] => PE(18:2(9Z,12Z)/24:1(15Z)) [Mitochondrial membrane]
4. PE(18:2(9Z,12Z)/24:1(15Z)) + S-Adenosylmethionine => S-Adenosylhomocysteine + PE-NMe(18:2(9Z,12Z)/24:1(15Z)); enzyme: Phosphatidylethanolamine N-methyltransferase (Pemt)
5. PE-NMe(18:2(9Z,12Z)/24:1(15Z)) + S-Adenosylmethionine => S-Adenosylhomocysteine + PE-NMe2(18:2(9Z,12Z)/24:1(15Z)); enzyme: Phosphatidylethanolamine N-methyltransferase (Pemt); EC 2.1.1.71
6. PE-NMe2(18:2(9Z,12Z)/24:1(15Z)) + S-Adenosylmethionine => S-Adenosylhomocysteine + PC(18:2(9Z,12Z)/24:1(15Z)); enzyme: Phosphatidylethanolamine N-methyltransferase (Pemt); EC 2.1.1.71
7. Transport: PC(18:2(9Z,12Z)/24:1(15Z)) [Endoplasmic Reticulum Membrane] => PC(18:2(9Z,12Z)/24:1(15Z)) [Mitochondrial membrane]
8. Ethanolamine + Adenosine triphosphate => Adenosine diphosphate + Hydrogen Ion + O-Phosphoethanolamine; enzyme: Choline kinase alpha (Chka); EC 2.7.1.82
9. Cytidine triphosphate + O-Phosphoethanolamine => CDP-Ethanolamine + Pyrophosphate; enzyme: Ethanolamine-phosphate cytidylyltransferase (Pcyt2); EC 2.7.7.14
10. CDP-Ethanolamine + DG(18:2(9Z,12Z)/24:1(15Z)/0:0) => Cytidine monophosphate + PE(18:2(9Z,12Z)/24:1(15Z)); enzyme: Choline/ethanolaminephosphotransferase 1 (Cept1)
11. Choline + Adenosine triphosphate => Adenosine diphosphate + Phosphorylcholine; enzyme: Choline kinase alpha (Chka)
12. Cytidine triphosphate + Phosphorylcholine => CDP-Choline + Pyrophosphate; enzyme: Choline-phosphate cytidylyltransferase A (Pcyt1a); EC 2.7.7.15
13. DG(18:2(9Z,12Z)/24:1(15Z)/0:0) + CDP-Choline => Cytidine monophosphate + Hydrogen Ion + PC(18:2(9Z,12Z)/24:1(15Z)); enzyme: Choline/ethanolaminephosphotransferase 1 (Cept1)

## References
PMID 15489334, PMID 21183079, PMID 19468303, PMID 15161093, PMID 12693553